One subsystem of 1262872.0 (lanl/friendlyNets), a genome-scale metabolic model of Dorea sp. CAG:105: 3 reactions and 3 genes.
The model file names no subsystems; reactions are grouped by the subsystem or pathway that their identifiers have in BiGG, VMH, KEGG or MetaCyc, so a group may be only a fragment of its pathway.

- UDP-MurNAc + ATP + L-Alanine -> UDP-N-acetylmuramoyl-L-alanine + ADP + Phosphate + H+ in the cytosol. UDP-N-acetylmuramate:L-alanine ligase (ADP-forming) (EC 6.3.2.8), encoded by CCX76181.1.
- ATP + D-Glutamate + UDP-N-acetylmuramoyl-L-alanine -> ADP + Phosphate + H+ + UDP-N-acetylmuramoyl-L-alanyl-D-glutamate in the cytosol. UDP-N-acetylmuramoyl-L-alanine:D-glutamate ligase(ADP-forming) (EC 6.3.2.9), encoded by CCX74708.1.
- L-Glutamate <-> D-Glutamate in the cytosol. glutamate racemase (EC 5.1.1.3), encoded by CCX76132.1.

Subsystem: D-Glutamine and D-glutamate metabolism